filtered-Reactions.tbl (DriesClose/Validation-PaRMMoSaHN): L-isoleucine degradation I
Organism: an organism or community that the file does not name
26 reactions and 5 genes.

1. Succinyl-CoA:acetyl-CoA C-acyltransferase (rxn00598_c0), EC 2.3.1.9, 2.3.1.16
   CoA + 3-Oxoadipyl-CoA → Acetyl-CoA + Succinyl-CoA  (cytosol)
   Genes: BCPNCO_14705 or BCPNCO_19510
   KEGG R00829; MetaNetX MNXR94967

2. acetyl-CoA:propanoyl-CoA 2-C-acetyltransferase (rxn00676_c0), EC 2.3.1.9, 2.3.1.16
   Acetyl-CoA + Propionyl-CoA ⇌ CoA + 2-Methylacetoacetyl-CoA  (cytosol)
   Genes: BCPNCO_14705 or BCPNCO_19510
   KEGG R00927; MetaNetX MNXR95195

3. butanoyl-CoA:acetyl-CoA C-butanoyltransferase (rxn00874_c0), EC 2.3.1.9, 2.3.1.16
   Acetyl-CoA + Butyryl-CoA ⇌ CoA + 3-Oxohexanoyl-CoA  (cytosol)
   Genes: BCPNCO_14705 or BCPNCO_19510
   KEGG R01177; MetaNetX MNXR95196

4. Octanoyl-CoA:acetyl-CoA C-acyltransferase (rxn02680_c0), EC 2.3.1.9, 2.3.1.16
   Acetyl-CoA + Octanoyl-CoA ⇌ CoA + 3-Oxodecanoyl-CoA  (cytosol)
   Genes: BCPNCO_14705 or BCPNCO_19510
   KEGG R03778; MetaNetX MNXR95198

5. myristoyl-CoA:acetylCoA C-myristoyltransferase (rxn02804_c0), EC 2.3.1.9, 2.3.1.16
   Acetyl-CoA + Myristoyl-CoA ⇌ CoA + 3-Oxopalmitoyl-CoA  (cytosol)
   Genes: BCPNCO_14705 or BCPNCO_19510
   KEGG R03991; MetaNetX MNXR95203

6. Decanoyl-CoA:acetyl-CoA C-acyltransferase (rxn03243_c0), EC 2.3.1.9, 2.3.1.16
   Acetyl-CoA + Decanoyl-CoA ⇌ CoA + 3-Oxododecanoyl-CoA  (cytosol)
   Genes: BCPNCO_14705 or BCPNCO_19510
   KEGG R04742; MetaNetX MNXR95200

7. Hexanoyl-CoA:acetyl-CoA C-acyltransferase (rxn03248_c0), EC 2.3.1.9, 2.3.1.16
   Acetyl-CoA + Hexanoyl-CoA ⇌ CoA + 3-Oxooctanoyl-CoA  (cytosol)
   Genes: BCPNCO_14705 or BCPNCO_19510
   KEGG R04747; MetaNetX MNXR109092

8. rxn03796 (rxn03796_c0), EC 2.3.1.9, 2.3.1.16
   CoA + Benzoyl acetyl-CoA ⇌ H+ + Acetyl-CoA + Benzoyl-CoA  (cytosol)
   Genes: BCPNCO_14705 or BCPNCO_19510
   KEGG R05506; MetaNetX MNXR109642

9. Acyl-CoA:acetyl-CoA C-acyltransferase (rxn05831_c0), EC 2.3.1.9, 2.3.1.16
   Acetyl-CoA + Acyl-CoA ⇌ CoA + 3-Oxoacyl-CoA  (cytosol)
   Genes: BCPNCO_14705 or BCPNCO_19510
   KEGG R00391; MetaNetX MNXR100928

10. Lauroyl-CoA:acetyl-CoA C-acyltransferase (rxn06510_c0), EC 2.3.1.9, 2.3.1.16
   Acetyl-CoA + Lauroyl-CoA ⇌ CoA + 3-Oxotetradecanoyl-CoA  (cytosol)
   Genes: BCPNCO_14705 or BCPNCO_19510
   KEGG R03858; MetaNetX MNXR95201

11. rxn07681 (rxn07681_c0), EC 2.3.1.9, 2.3.1.16
   Acetyl-CoA + OPC6-CoA ⇌ CoA + 3-Oxo-OPC8-CoA  (cytosol)
   Genes: BCPNCO_14705 or BCPNCO_19510
   KEGG R07891; MetaNetX MNXR111474

12. rxn07685 (rxn07685_c0), EC 2.3.1.9, 2.3.1.16
   Acetyl-CoA + OPC4-CoA ⇌ CoA + 3-Oxo-OPC6-CoA  (cytosol)
   Genes: BCPNCO_14705 or BCPNCO_19510
   KEGG R07895; MetaNetX MNXR111478

13. rxn07689 (rxn07689_c0), EC 2.3.1.9, 2.3.1.16
   Acetyl-CoA + (+)-7-Isojasmonic acid CoA ⇌ CoA + 3-Oxo-OPC4-CoA  (cytosol)
   Genes: BCPNCO_14705 or BCPNCO_19510
   KEGG R07899; MetaNetX MNXR111482

14. rxn07727 (rxn07727_c0), EC 2.3.1.9, 2.3.1.16
   Acetyl-CoA + (4Z,7Z,10Z,13Z,16Z,19Z)-Docosahexaenoyl-CoA ⇌ CoA + (6Z,9Z,12Z,15Z,18Z,21Z)-3-Oxotetracosahexa-6,9,12,15,18,21-enoyl-CoA  (cytosol)
   Genes: BCPNCO_14705 or BCPNCO_19510
   KEGG R07937; MetaNetX MNXR111520

15. rxn07743 (rxn07743_c0), EC 2.3.1.9, 2.3.1.16
   Acetyl-CoA + (4Z,7Z,10Z,13Z,16Z)-Docosapentaenoyl-CoA ⇌ CoA + (6Z,9Z,12Z,15Z,18Z)-3-Oxotetracosapenta-6,9,12,15,18-enoyl-CoA  (cytosol)
   Genes: BCPNCO_14705 or BCPNCO_19510
   KEGG R07953; MetaNetX MNXR111536

16. 7-methyl-3-oxo-6-octenoyl-CoA:acetyl-CoA C-acyltransferase (rxn07880_c0), EC 2.3.1.9, 2.3.1.16
   CoA + 7-Methyl-3-oxo-6-octenoyl-CoA ⇌ Acetyl-CoA + 5-Methylhex-4-enoyl-CoA  (cytosol)
   Genes: BCPNCO_14705 or BCPNCO_19510
   KEGG R08091; MetaNetX MNXR111670

17. 3-methylcrotonyl-CoA:acetyl-CoA C-acyltransferase (rxn07884_c0), EC 2.3.1.9, 2.3.1.16
   CoA + 5-Methyl-3-oxo-4-hexenoyl-CoA ⇌ H+ + Acetyl-CoA + Dimethylacryloyl-CoA  (cytosol)
   Genes: BCPNCO_14705 or BCPNCO_19510
   KEGG R08095; MetaNetX MNXR111674

18. L-Leucine:2-oxoglutarate aminotransferase (rxn00806_c0), EC 2.6.1.42
   2-Oxoglutarate + L-Leucine ⇌ L-Glutamate + 4MOP  (cytosol)
   Genes: BCPNCO_07695
   KEGG R01090; MetaNetX MNXR96229

19. L-Valine:2-oxoglutarate aminotransferase (rxn00903_c0), EC 2.6.1.42
   2-Oxoglutarate + L-Valine ⇌ L-Glutamate + 3-Methyl-2-oxobutanoate  (cytosol)
   Genes: BCPNCO_07695
   KEGG R01214; MetaNetX MNXR96230

20. L-Isoleucine:2-oxoglutarate aminotransferase (rxn01575_c0), EC 2.6.1.42
   2-Oxoglutarate + L-Isoleucine ⇌ L-Glutamate + 3MOP  (cytosol)
   Genes: BCPNCO_07695
   KEGG R02199; MetaNetX MNXR96228

21. (S)-3-Hydroxybutanoyl-CoA hydro-lyase (rxn02167_c0), EC 4.2.1.150
   (S)-3-Hydroxybutyryl-CoA ⇌ H2O + Crotonyl-CoA  (cytosol)
   Genes: BCPNCO_13905
   KEGG R03026; MetaNetX MNXR97883

22. (3R)-3-Hydroxybutanoyl-CoA hydro-lyase (rxn02168_c0), EC 4.2.1.150
   (R)-3-Hydroxybutanoyl-CoA ⇌ H2O + Crotonyl-CoA  (cytosol)
   Genes: BCPNCO_13905
   KEGG R03027; MetaNetX MNXR107898

23. rxn03874 (rxn03874_c0), EC 4.2.1.150
   H2O + H+ + Crotonyl-CoA ⇌ 3-Hydroxybutanoyl-CoA  (cytosol)
   Genes: BCPNCO_13905
   KEGG R05595; MetaNetX MNXR109706

24. 2-methyl-branched-chain-acyl-CoA:NAD+ 2-oxidoreductase (rxn02267_c0), EC 1.3.8.5, 1.3.1.52
   H+ + NADH + Tiglyl-CoA → NAD + 2-Methylbutyryl-CoA  (cytosol)
   Genes: BCPNCO_13900

25. acetyl-CoA C-acyltransferase, putative / 3-ketoacyl-CoA thiolase, putative (rxn03288_c0), EC 2.3.1.9, 2.3.1.16
   CoA + 3alpha,7alpha-Dihydroxy-5beta-24-oxocholestanoyl-CoA → Propionyl-CoA + Chenodeoxyglycocholoyl-CoA  (cytosol)
   Genes: BCPNCO_14705 or BCPNCO_19510

26. 3-ketoacyl-CoA thiolase (rxn08767_c0), EC 2.3.1.9, 2.3.1.16
   CoA + 3-Oxostearoyl-CoA → H+ + Acetyl-CoA + Palmitoyl-CoA  (cytosol)
   Genes: BCPNCO_14705 or BCPNCO_19510